Phenylalanine metabolism in Escherichia coli PA40
Subsystem of AGORA2 Escherichia coli PA40, a genome-scale metabolic model of Escherichia coli PA40, version 2.01. It holds 25 reactions and 25 genes.

reaction | equation | compartment | EC | gene rule | PMID
3HCINNMH: 3-hydroxycinnamate hydroxylase | 3-hydroxycinnamic acid + H+ + NADH + O2 -> 2,3-dihydroxicinnamic acid + H2O + NAD+ | cytosol | 1.14.13.- | BE99_RS22270 | -
3HPPPNH: 3-(3-hydroxy-phenyl)propionate hydroxylase | 3-(3-hydroxy-phenyl)propionate + H+ + NADH + O2 -> 3-(2,3-Dihydroxyphenyl)propanoate + H2O + NAD+ | cytosol | 1.14.13.- | BE99_RS22270 | -
CINNDO: Cinnamate dioxygenase | trans-Cinnamate + H+ + NADH + O2 -> cis-3-(3-carboxyethenyl)-3,5-cyclohexadiene-1,2-diol + NAD+ | cytosol | 1.14.12.19, 1.14.12.- | BE99_RS08750 or BE99_RS08745 | -
DHCIND: 2,3-dihydroxycinnamate dehydrogenase | cis-3-(3-carboxyethenyl)-3,5-cyclohexadiene-1,2-diol + NAD+ -> 2,3-dihydroxicinnamic acid + H+ + NADH | cytosol | 1.3.1.87 | BE99_RS08740 | -
DDPA: 3-deoxy-D-arabino-heptulosonate 7-phosphate synthetase | D-Erythrose 4-phosphate + H2O + Phosphoenolpyruvate -> 2-Dehydro-3-deoxy-D-arabino-heptonate 7-phosphate + phosphate | cytosol | 4.1.2.15 | (BE99_RS13570 or BE99_RS20390 or BE99_RS08450) and unknown genes | -
DHQS: 3-dehydroquinate synthase | 2-Dehydro-3-deoxy-D-arabino-heptonate 7-phosphate -> 3-Dehydroquinate + phosphate | cytosol | 4.2.3.4 | BE99_RS04825 | -
DHQTi: 3-dehydroquinate dehydratase, irreversible | 3-Dehydroquinate -> 3-Dehydroshikimate + H2O | cytosol | 4.2.1.10 | BE99_RS13635 | -
SHK3Dr: shikimate dehydrogenase | 3-Dehydroshikimate + H+ + NADPH <-> NADP+ + Shikimate | cytosol | 1.1.1.25 | BE99_RS05240 or BE99_RS13640 | -
SHKK: shikimate kinase | ATP + Shikimate -> ADP + H+ + Shikimate 5-phosphate | cytosol | 2.7.1.71 | 1005508.3.4587_1.peg | -
PSCVT: 3-phosphoshikimate 1-carboxyvinyltransferase | Phosphoenolpyruvate + Shikimate 5-phosphate <-> 5-O-(1-Carboxyvinyl)-3-phosphoshikimate + phosphate | cytosol | 2.5.1.19 | 1005508.3.1241_6.peg | -
CHORS: chorismate synthase | 5-O-(1-Carboxyvinyl)-3-phosphoshikimate -> chorismate + phosphate | cytosol | 4.2.3.5 | 1005508.3.3520.peg | -
CHORM: chorismate mutase | chorismate -> Prephenate | cytosol | 5.4.99.5 | 1005508.3.3785_10_13.peg or 1005508.3.3786_10_23.peg | -
LARGNAT: L-arogenate:2-oxoglutarate aminotransferase | L-Arogenate + Oxaloacetate <-> L-aspartate + Prephenate | cytosol | 2.6.1.57 | 1005508.3.1261_16_21.peg or 1005508.3.1261_16_21.peg or 1005508.3.139_21.peg or 1005508.3.3107_20.peg or 1005508.3.5398_16.peg | -
PPNDH: prephenate dehydratase | H+ + Prephenate -> CO2 + H2O + keto-phenylpyruvate | cytosol | 4.2.1.51 | 1005508.3.3785_10_13.peg | -
PHETA1: Phenylalanine Transaminase | 2-Oxoglutarate + L-phenylalanine <-> L-glutamate + keto-phenylpyruvate | cytosol | 2.6.1.1, 2.6.1.42, 2.6.1.5, 2.6.1.57, 2.6.1.58, 2.6.1.9 | 1005508.3.1261_16_21.peg or 1005508.3.1261_16_21.peg or 1005508.3.139_21.peg or 1005508.3.3107_20.peg or 1005508.3.5398_16.peg | -
HKNDDH: 2-hydroxy-6-ketonona-2,4-dienedioic acid hydrolase | H2O + 2-Hydroxy-6-oxonona-2,4-diene-1,9-dioate -> H+ + 2-Oxopent-4-enoate + Succinate | cytosol | 3.7.1.- | BE99_RS22260 | -
OP4ENH: 2-oxopent-4-enoate hydratase | H2O + 2-Oxopent-4-enoate -> 4-Hydroxy-2-oxopentanoate | cytosol | 4.2.1.80 | BE99_RS22255 | -
HOPNTAL: 4-hydroxy-2-oxopentanoate aldolase | 4-Hydroxy-2-oxopentanoate -> Acetaldehyde + Pyruvate | cytosol | 4.1.3.39 | BE99_RS22245 | -
HKNTDH: 2-hydroxy-6-ketononotrienedioate hydrolase | H2O + 2-hydroxy-6-ketononatrienedioate -> Fumarate + H+ + 2-Oxopent-4-enoate | cytosol | 3.7.1.14 | BE99_RS22260 | -
MELTOX: Melilotate 3-monooxygenase | H+ + Melilotate + NADH + O2 -> 3-(2,3-Dihydroxyphenyl)propanoate + H2O + NAD+ | cytosol | 1.14.13.4 | BE99_RS22270 | -
PACCOAL: Phenylacetate Coenzyme A Ligase | ATP + CoA + phenylacetate -> AMP + phenylacetyl-CoA(4-) + Diphosphate | cytosol | 6.2.1.30 | - | -
PHACOAO: predicted multicomponent oxygenase/reductase subunit for phenylacetic acid degradation | H2O + O2 + phenylacetyl-CoA(4-) -> cis-dihydrodiol derivative of phenylacetyl-CoA | cytosol | 1.14.13.149 | - | -
KACOAT2: Beta-ketoadipyl-CoA thiolase | CoA + cis-dihydrodiol derivative of phenylacetyl-CoA + H2O -> Acetyl-CoA + 3-hydroxyadipyl-CoA | cytosol | 2.3.1.16 | - | -
PPPNDO: Phenylpropanoate Dioxygenase | H+ + NADH + O2 + Phenylpropanoate -> cis-3-(3-carboxyethyl)-3,5-cyclohexadiene-1,2-diol + NAD+ | cytosol | 1.14.12.19 | BE99_RS08750 or BE99_RS08745 or (BE99_RS0127775 and BE99_RS08735) | -
DHPPD: 2,3-dihydroxyphenylpropionate dehydrogenase | cis-3-(3-carboxyethyl)-3,5-cyclohexadiene-1,2-diol + NAD+ -> 3-(2,3-Dihydroxyphenyl)propanoate + H+ + NADH | cytosol | 1.3.1.87 | BE99_RS08740 | -

Genes: BE99_RS22270, 1005508.3.3785_10_13.peg, 1005508.3.3786_10_23.peg, 1005508.3.3520.peg, BE99_RS08750, BE99_RS08745, BE99_RS13570, BE99_RS20390, BE99_RS08450, BE99_RS08740, BE99_RS04825, BE99_RS13635, BE99_RS22260, BE99_RS22245, 1005508.3.1261_16_21.peg, 1005508.3.139_21.peg, 1005508.3.3107_20.peg, 1005508.3.5398_16.peg, BE99_RS22255, BE99_RS0127775, BE99_RS08735, 1005508.3.1241_6.peg, BE99_RS05240, BE99_RS13640, 1005508.3.4587_1.peg